# Cardiolipin Biosynthesis CL(12:0/i-12:0/i-12:0/25:0) (PW269112)

Organism: Mus musculus
Category: Metabolic
Propagated by homology from PW194622

## Description
Cardiolipin (CL) is an important component of the inner mitochondrial membrane where it constitutes about 20% of the total lipid composition. It is essential for the optimal function of numerous enzymes that are involved in mitochondrial energy metabolism (Wikipedia). Cardiolipin biosynthesis occurs mainly in the mitochondria, but there also exists an alternative synthesis route for CDP-diacylglycerol that takes place in the endoplasmic reticulum. This second route may supplement this pathway. All membrane-localized enzymes are coloured dark green in the image. First, dihydroxyacetone phosphate (or glycerone phosphate) from glycolysis is used by the cytosolic enzyme glycerol-3-phosphate dehydrogenase [NAD(+)] to synthesize sn-glycerol 3-phosphate. Second, the mitochondrial outer membrane enzyme glycerol-3-phosphate acyltransferase esterifies an acyl-group to the sn-1 position of sn-glycerol 3-phosphate to form 1-acyl-sn-glycerol 3-phosphate (lysophosphatidic acid or LPA). Third, the enzyme 1-acyl-sn-glycerol-3-phosphate acyltransferase converts LPA into phosphatidic acid (PA or 1,2-diacyl-sn-glycerol 3-phosphate) by esterifying an acyl-group to the sn-2 position of the glycerol backbone. PA is then transferred to the inner mitochondrial membrane to continue cardiolipin synthesis. Fourth, magnesium-dependent phosphatidate cytidylyltransferase catalyzes the conversion of PA into CDP-diacylglycerol. Fifth, CDP-diacylglycerol--glycerol-3-phosphate 3-phosphatidyltransferase synthesizes phosphatidylglycerophosphate (PGP). Sixth, phosphatidylglycerophosphatase and protein-tyrosine phosphatase dephosphorylates PGP to form phosphatidylglycerol (PG). Last, cardiolipin synthase catalyzes the synthesis of cardiolipin by transferring a phosphatidyl group from a second CDP-diacylglycerol to PG. It requires a divalent metal cation cofactor.

## Reactions among these elements
1. Dihydroxyacetone phosphate + NADH => Glycerol 3-phosphate + NAD; catalysed by Glycerol-3-phosphate dehydrogenase [NAD(+)], cytoplasmic (Gpd1)
2. Lauroyl-CoA + Glycerol 3-phosphate => Coenzyme A + LysoPA(12:0/0:0); catalysed by Glycerol-3-phosphate acyltransferase (Gpam), glycerol-3-phosphate acyltransferase

## Proteins
Glycerol-3-phosphate dehydrogenase [NAD(+)], cytoplasmic (Gpd1, P13707); Glycerol-3-phosphate dehydrogenase [NAD(+)], cytoplasmic (Gpd1, Q5DTS5); 1-Acyl-sn-glycerol-3-phosphate acyltransferase epsilon (Agpat5, Q9D1E8); 1-acyl-sn-glycerol-3-phosphate acyltransferase epsilon (Agpat5, Q8CGN6); Phosphatidate cytidylyltransferase 2 (Cds2, Q99L43); Phosphatidate cytidylyltransferase 2 (Cds2, Q6NSU1); CDP-diacylglycerol--glycerol-3-phosphate 3-phosphatidyltransferase, mitochondrial (Pgs1, Q8BHF7); CDP-diacylglycerol--glycerol-3-phosphate 3-phosphatidyltransferase, mitochondrial (Pgs1, Q8R4R7); Phosphatidylglycerophosphatase and protein-tyrosine phosphatase 1 (Ptpmt1, Q66GT5); Phosphatidylglycerophosphatase and protein-tyrosine phosphatase 1 (Ptpmt1, Q9D622); Glycerol-3-phosphate acyltransferase; Cardiolipin synthase

## Genes in the diagram
Gpam, Crls1

## Metabolites
Coenzyme A; Cytidine monophosphate; Cytidine triphosphate; Dihydroxyacetone phosphate; Glycerol 3-phosphate; Hydrogen Ion; Isododecanoyl-CoA; Lauroyl-CoA; LysoPA(12:0/0:0); NAD; NADH; PG(16:0/16:0); Phosphate; Pyrophosphate; Water